One subsystem of 2_gapfilling_blastp (AuReMe/MeneVal), a genome-scale metabolic model of an organism or community that the file does not name: 4 reactions and 6 genes.

reaction | equation | compartment | EC | gene rule | PMID
L-serine dehydratase 1 | L-threonine => (2Z)-2-aminobut-2-enoate + H2O + H+ | cytosol | - | (c4694) or (c3875) or (c3870) or (c3365) or (c2219) | -
RXN-15121 | (2Z)-2-aminobut-2-enoate => 2-iminobutanoate | cytosol | - | - | -
RXN-15123 | 2-iminobutanoate + H2O + H+ => 2-oxobutanoate + ammonium | cytosol | - | - | -
Gamma-glutamyltranspeptidase precursor | glutathione + hypoglycin A => hypoglycin B + L-cysteinylglycine | cytosol | - | c4236 | -

Subsystem: hypoglycin biosynthesis